Organism: Saccharomyces cerevisiae
Category: Metabolic

## Description
The biosynthesis of cardiolipin (CL) begins in the endoplasmic reticulum. Glycerone phosphate interacts with an NADPH resulting in the release of NADP and glycerol 3-phosphate. Glycerol 3-phosphate reacts with glycerol-3-phosphate O-acyltransferase resulting in the release of 1-acyl-sn-glycerol 3-phosphate (lysophosphatidic acid or LysoPA). The resulting compound reacts with an acyl-CoA via lysophosphatidate acyltransferase, resulting in the release of a phosphatidic acid (PA or 1,2-diacyl-sn-glycerol 3-phosphate). Phosphatidic acid is transported to the mitochondrial outer membrane. Once in, it gets transported into the mitochondrial inner membrane. The phosphatidic acid reacts with cytidine triphosphate through a phosphatidate cytidyltransferase resulting in the release of a CDP-diacylglycerol (CDP-DG). The resulting compound reacts with a glycerol 3-phosphate through a CDP-diacylglycerol-glycerol-3-phosphate 3-phosphatidyltransferase resulting in the release of cytidine monophosphate and phosphatidylglycerophosphate (PGP). PGP reacts with phosphatidylglycerophosphatase GEP4 resulting in the release of phosphatidylglycerol (PG). PG reacts with a CDP-DG through a cardiolipin synthase resulting in the release of CL and cytidine monophosphate. Cardiolipin remodelling begins with the removal of an acyl chain to form 1-monolysocardiolipin (1-MLCL) via the lipase Cld1p. This is followed by the enzyme Taz1p transferring an acyl chain from a phospholipid (e.g. phosphatidylcholine) to reform cardiolipin.

## Steps
1. Hydrogen Ion + Glycerone phosphate + NADPH => NADP + Glycerol 3-phosphate
2. (2E)-Hexadecenoyl-CoA + Glycerol 3-phosphate => Coenzyme A + 1-palmitoylglycerol 3-phosphate; catalysed by Glycerol-3-phosphate O-acyltransferase (GPT2, SCT1)
3. Palmityl-CoA + 1-palmitoylglycerol 3-phosphate => Coenzyme A + PA(14:1(11Z)/14:1(9Z)); catalysed by oleoyl-CoA: lysophosphatidate acyltransferase (LOA1, ALE1, TGL4, SLC1, TGL5)
4. Transport: PA(14:1(11Z)/14:1(9Z)) [Mitochondrial Outer Membrane] => PA(14:1(11Z)/14:1(9Z)) [Inner Membrane]; transporter: Ups1/Mdm35p heterodimer (UPS1, MDM35)
5. Transport: PA(14:1(11Z)/14:1(9Z)) [Endoplasmic Reticulum] => PA(14:1(11Z)/14:1(9Z)) [Mitochondrial Outer Membrane]; transporter: ERMES COMPLEX (MMM1, MDM12, MDM10, MDM34)
6. PA(14:1(11Z)/14:1(9Z)) + Cytidine triphosphate + Hydrogen Ion => CDP-DG(14:1(11Z)/14:1(9Z)) + Pyrophosphate; catalysed by Phosphatidate cytidylyltransferase (CDS1, TAM41); EC 2.7.7.41
7. CDP-DG(14:1(11Z)/14:1(9Z)) + Glycerol 3-phosphate => Cytidine monophosphate + PGP(16:0/16:0) + Hydrogen Ion; catalysed by CDP-diacylglycerol--glycerol-3-phosphate 3-phosphatidyltransferase (PGS1); EC 2.7.8.5
8. Water + PGP(16:0/16:0) => PG(16:0/16:0) + Phosphate; catalysed by Phosphatidylglycerophosphatase GEP4, mitochondrial (GEP4); EC 3.1.3.27
9. PG(16:0/16:0) + CDP-DG(18:1(9Z)/24:0) => Cytidine monophosphate + Hydrogen Ion + CL(14:1(11Z)/14:1(9Z)/18:1(9Z)/24:0); catalysed by Cardiolipin synthase (CMP-forming) (CRD1); EC 2.7.8.41
10. CL(14:1(11Z)/14:1(9Z)/18:1(9Z)/24:0) => CL(14:1(11Z)/14:1(9Z)/18:1(9Z)/24:0) (the change is not specified)
11. CL(14:1(11Z)/14:1(9Z)/18:1(9Z)/24:0) => 1-MLCL(0:0/16:0/16:0/16:0); catalysed by lipase Cldp1 (CENPK1137D_3078)
12. 1-MLCL(0:0/16:0/16:0/16:0) => 2-MLCL(16:0/16:0/16:0/0:0)
13. 2-MLCL(16:0/16:0/16:0/0:0) => 2-MLCL(16:0/16:0/16:0/0:0) (the change is not specified)
14. 2-MLCL(16:0/16:0/16:0/0:0) => CL(14:1(11Z)/14:1(9Z)/18:1(9Z)/24:0); catalysed by transacylase Taz1p (CENPK1137D_1833)

## Proteins
Glycerol-3-phosphate O-acyltransferase 2 (GPT2, P36148); Glycerol-3-phosphate O-acyltransferase 1 (SCT1, P32784); acyl-CoA:lyso-phospholipid acyltransferase (ALE1, Q08548); Probable 1-acyl-sn-glycerol-3-phosphate acyltransferase (SLC1, P33333); Lipase 4 (TGL4, P36165); Lysophosphatidic acid:oleoyl-CoA acyltransferase 1 (LOA1, Q06508); Lipase 5 (TGL5, Q12043); CDP-diacylglycerol--glycerol-3-phosphate 3-phosphatidyltransferase (PGS1, P25578); Phosphatidate cytidylyltransferase, mitochondrial (TAM41, P53230); Phosphatidylglycerophosphatase GEP4, mitochondrial (GEP4, P38812); Protein UPS1, mitochondrial (UPS1, Q05776); Mitochondrial distribution and morphology protein 34 (MDM34, P53083); Phosphatidate cytidylyltransferase (CDS1, P38221); Mitochondrial distribution and morphology protein 35 (MDM35, O60200); Maintenance of mitochondrial morphology protein 1 (MMM1, P41800); Mitochondrial distribution and morphology protein 10 (MDM10, P18409); Mitochondrial distribution and morphology protein 12 (MDM12, Q92328); Cardiolipin synthase (CMP-forming) (CRD1, Q07560); lipase Cldp1 (CENPK1137D_3078, N1P9W4); transacylase Taz1p (CENPK1137D_1833, N1NWI7)

## Metabolites
(2E)-Hexadecenoyl-CoA; 1-MLCL(0:0/16:0/16:0/16:0); 1-palmitoylglycerol 3-phosphate; 2-MLCL(16:0/16:0/16:0/0:0); CDP-DG(14:1(11Z)/14:1(9Z)); CDP-DG(18:1(9Z)/24:0); CL(14:1(11Z)/14:1(9Z)/18:1(9Z)/24:0); Coenzyme A; Cytidine monophosphate; Cytidine triphosphate; Glycerol 3-phosphate; Glycerone phosphate; Hydrogen Ion; NADP; NADPH; PA(14:1(11Z)/14:1(9Z)); PG(16:0/16:0); PGP(16:0/16:0); Palmityl-CoA; Phosphate; Pyrophosphate; Water

Pathway: Cardiolipin Biosynthesis CL(14:1(11Z)/14:1(9Z)/18:1(9Z)/24:0) (SMP0008799, PW009657)